Path2Models BMID000000142408: Thiamine metabolism
Organism: Staphylococcus aureus (strain JKD6159)
7 reactions and 8 genes.
The model assigns no subsystems; reactions are grouped by the KEGG pathway of their KEGG reaction, so a group may be only a fragment of its pathway. Arrows are two-way because the pipeline did not curate directions.

1. Thiamin hydrolase (MNXR59331_i), EC 3.5.99.2
   H2O + Thiamine <-> H(+) + 4-amino-5-hydroxymethyl-2-methylpyrimidine + 5-(2-hydroxyethyl)-4-methylthiazole  (intracellular)
   Genes: SAA6159_02008

2. ATP:4-amino-5-hydroxymethyl-2-methylpyrimidine 5-phosphotransferase (MNXR2985_i), EC 2.7.1.49
   H(+) + ADP + 4-amino-2-methyl-5-phosphonatomethylpyrimidine(2-) <-> ATP + 4-amino-5-hydroxymethyl-2-methylpyrimidine  (intracellular)
   Genes: SAA6159_02007

3. ATP:4-methyl-5-(2-hydroxyethyl)-thiazole 2-phosphotransferase (MNXR2946_i), EC 2.7.1.50
   H(+) + ADP + 4-methyl-5-(2-phosphonatooxyethyl)thiazole(2-) <-> ATP + 5-(2-hydroxyethyl)-4-methylthiazole  (intracellular)
   Genes: SAA6159_02006

4. L-cysteine:[ThiI] sulfurtransferase (MNXR48815_i), EC 2.8.1.7
   L-cysteine zwitterion + [Enzyme]-cysteine <-> L-alanine zwitterion + [Enzyme]-S-sulfanylcysteine  (intracellular)
   Genes: SAA6159_00775 or SAA6159_01555 or SAA6159_01640

5. R07461 (MNXR17315_i)
   [Enzyme]-S-sulfanylcysteine + C15813 <-> C15814  (intracellular)
   Genes: SAA6159_01639

6. ATP:4-amino-2-methyl-5-phosphomethylpyrimidine phosphotransferase (MNXR55840_i), EC 2.7.4.7
   2-Methyl-4-amino-5-hydroxymethylpyrimidine diphosphate + ADP <-> ATP + 4-amino-2-methyl-5-phosphonatomethylpyrimidine(2-)  (intracellular)
   Genes: SAA6159_02007

7. 2-methyl-4-amino-5-hydroxymethylpyrimidine-diphosphate:4-methyl-5-(2-phosphoethyl)-thiazole 2-methyl-4-aminopyridine-5-methenyltransferase (MNXR55960_i), EC 2.5.1.3
   H(+) + 2-Methyl-4-amino-5-hydroxymethylpyrimidine diphosphate + 4-methyl-5-(2-phosphonatooxyethyl)thiazole(2-) <-> diphosphate(3-) + thiamine(1+) monophosphate(2-)  (intracellular)
   Genes: SAA6159_02005